One subsystem of EMBL GEMs Corynebacterium mastitidis DSM 44356, a genome-scale metabolic model of Corynebacterium mastitidis DSM 44356: 4 reactions and 1 gene.
The model file names no subsystems; reactions are grouped by the subsystem or pathway that their identifiers have in BiGG, VMH, KEGG or MetaCyc, so a group may be only a fragment of its pathway.

reaction | equation | compartment | EC | gene rule | PMID
Galactose 1 phosphate uridylyltransferase | Alpha-D-Galactose 1-phosphate + H+ + UTP ⇌ Diphosphate + UDPgalactose | cytosol | 2.7.7.64 | galT | -
Raffinose galactohydrolase | H2O + Raffinose → D-Galactose + Sucrose | cytosol | 3.2.1.22 | - | -
Beta-glucuronidase (tryptophanyl) | H2O + Tryptophanyl-beta-D-glucuronide → D-Glucuronate + H+ + L-Tryptophan | cytosol | - | - | -
Glucuronosyltransferase (tryptophanyl) | L-Tryptophan + UDP-D-glucuronate ⇌ UDP + Tryptophanyl-beta-D-glucuronide | cytosol | - | - | -

Subsystem: Galactose metabolism